AGORA2 Enterococcus faecium E1622: Nucleotide interconversion
Organism: Enterococcus faecium E1622
60 reactions and 32 genes.

- AMP + ATP <-> 2 ADP in the cytosol. Adenylate Kinase (EC 2.7.4.3), encoded by 1138905.3.1688_17.peg. Rhea 12976; KEGG R00127; MetaNetX MNXR95450.
- AMP + GTP <-> ADP + GDP in the cytosol. Adentylate Kinase (GTP) (EC 2.7.4.10, 2.7.4.4), encoded by 1138905.3.1688_17.peg. MetaNetX MNXR95452.
- ATP -> 3,5-cyclic AMP(1-) + Diphosphate in the cytosol. Adenylate Cyclase (EC 4.6.1.1), encoded by OIM_RS16585 or OIM_RS16585. Rhea 15392; KEGG R00089; MetaNetX MNXR95444.
- ADPribose + H2O -> AMP + 2 H+ + alpha-D-Ribose 5-phosphate in the cytosol. ADPribose Diphosphatase (EC 3.6.1.13), encoded by OIM_RS11850. MetaNetX MNXR95480.
- H2O + adenosine 3,5-bismonophosphate(4-) -> AMP + phosphate in the cytosol. 3, 5-Bisphosphate Nucleotidase (EC 3.1.3.7, 3.1.3.97), no gene assigned. Rhea 10043; KEGG R00188; MetaNetX MNXR96321.
- ATP + Cytidine -> ADP + CMP + H+ in the cytosol. ATPcytidine 5-Phosphotransferase (EC 2.7.1.213, 2.7.1.48), encoded by OIM_RS13310. Rhea 24677; KEGG R00513; MetaNetX MNXR97041.
- Cytidine + GTP -> CMP + GDP + H+ in the cytosol. cytidine kinase (GTP) (EC 2.7.1.213, 2.7.1.48), encoded by OIM_RS13310. Rhea 28165; KEGG R00517; MetaNetX MNXR97042.
- ATP + CMP <-> ADP + CDP in the cytosol. Cytidylate Kinase (CMP) (EC 2.7.4.14, 2.7.4.25), encoded by OIM_RS06295. Rhea 11603; KEGG R00512; MetaNetX MNXR97047.
- AMP + CTP <-> ADP + CDP in the cytosol. adenylate kinase (CTP), encoded by 1138905.3.1688_17.peg.
- ATP + CDP <-> ADP + CTP in the cytosol. Nucleoside-Diphosphate Kinase (ATP:CDP) (EC 2.7.4.6), encoded by OIM_RS11445. Rhea 25240; KEGG R00570; MetaNetX MNXR101936.
- CTP + Reduced thioredoxin -> dCTP + H2O + Oxidized thioredoxin in the cytosol. ribonucleoside-triphosphate reductase (CTP) (EC 1.17.4.2), encoded by OIM_RS15150. KEGG R02022; MetaNetX MNXR104076.
- AMP + dCTP <-> ADP + dCDP in the cytosol. adenylate kinase (dCTP), encoded by 1138905.3.1688_17.peg.
- ATP + dCMP <-> ADP + dCDP in the cytosol. Cytidylate Kinase (dCMP) (EC 2.7.4.13, 2.7.4.14, 2.7.4.25), encoded by OIM_RS06295. Rhea 25097; KEGG R01665; MetaNetX MNXR97053.
- ATP + dCDP <-> ADP + dCTP in the cytosol. Nucleoside-Diphosphate Kinase (ATP:dCDP) (EC 2.7.4.6), encoded by OIM_RS11445. Rhea 27681; KEGG R02326; MetaNetX MNXR101939.
- CDP + Reduced thioredoxin -> dCDP + H2O + Oxidized thioredoxin in the cytosol. Ribonucleoside-Diphosphate Reductase (CDP) (EC 1.17.4.1), encoded by OIM_RS11355 and OIM_RS16400 and OIM_RS16405. KEGG R02024; MetaNetX MNXR104064.
- ATP + 2-deoxyadenosine -> ADP + dAMP(2-) + H+ in the cytosol. Deoxyadenosine Kinase (EC 2.7.1.145, 2.7.1.74, 2.7.1.76), encoded by (OIM_RS12185 or OIM_RS13060 or OIM_RS11485) and (OIM_RS13060 or OIM_RS11485 or OIM_RS12185). Rhea 23455; KEGG R02089; MetaNetX MNXR97079.
- ATP + dAMP(2-) <-> ADP + dADP in the cytosol. ATP:AMP Phosphotransferase Ec:2.7.4.11, encoded by OIM_RS13760. MetaNetX MNXR68634.
- AMP + dATP <-> ADP + dADP in the cytosol. adenylate kinase (dATP), encoded by 1138905.3.1688_17.peg.
- dATP + GMP <-> dADP + GDP in the cytosol. guanylate kinase (GMPdATP) (EC 2.7.4.8), encoded by OIM_RS17000 or OIM_RS07835. MetaNetX MNXR69139.
- ATP + dADP <-> ADP + dATP in the cytosol. Nucleoside-Diphosphate Kinase (ATP:dADP) (EC 2.7.4.6), encoded by OIM_RS11445. Rhea 27677; KEGG R01137; MetaNetX MNXR101940.
- ATP + Deoxyuridine -> ADP + dUMP + H+ in the cytosol. Deoxyuridine Kinase (ATP:Deoxyuridine) (EC 2.7.1.145, 2.7.1.21), encoded by OIM_RS15980. Rhea 28209; KEGG R02099; MetaNetX MNXR97817.
- dUMP + 5,10-Methylenetetrahydrofolate -> 7,8-Dihydrofolate + dTMP in the cytosol. Thymidylate Synthase (EC 2.1.1.45), encoded by 1138905.3.134_20.peg. KEGG R02101; MetaNetX MNXR104889.
- ATP + dTMP -> ADP + dTDP in the cytosol. DTMP Kinase (EC 2.7.4.12, 2.7.4.13, 2.7.4.9), encoded by OIM_RS15190. Rhea 13520; KEGG R02094; MetaNetX MNXR97804.
- AMP + dTTP <-> ADP + dTDP in the cytosol. adenylate kinase (dTTP), encoded by 1138905.3.1688_17.peg.
- ATP + dTDP <-> ADP + dTTP in the cytosol. Nucleoside-Diphosphate Kinase (ATP:dTDP) (EC 2.7.4.6), encoded by OIM_RS11445. Rhea 27685; KEGG R02093; MetaNetX MNXR101937.
- Deoxyuridine + phosphate <-> 2-Deoxy-D-ribose 1-phosphate + uracil in the cytosol. Deoxyuridine Phosphorylase (EC 2.4.2.1, 2.4.2.2, 2.4.2.3, 2.4.2.4), encoded by (OIM_RS13915 or OIM_RS13910) or OIM_RS13955. Rhea 22827; KEGG R02484; MetaNetX MNXR97818.
- Guanosine + H2O -> Guanine + D-ribose in the cytosol. Guanosine ribohydrolase (EC 3.2.2.1), encoded by OIM_RS05945. MetaNetX MNXR69180.
- H2O + Inosine -> Hypoxanthine + D-ribose in the cytosol. Inosine hydrolase (EC 3.2.2.8), encoded by OIM_RS05945. MetaNetX MNXR69281.
- ATP + GDP <-> ADP + GTP in the cytosol. Nucleoside-Diphosphate Kinase (ATP:GDP) (EC 2.7.4.6), encoded by OIM_RS11445. Rhea 27689; KEGG R00330; MetaNetX MNXR96119.
- ATP + UDP <-> ADP + UTP in the cytosol. Nucleoside-Diphosphate Kinase (ATP:UDP) (EC 2.7.4.6), encoded by 1138905.3.1204_16.peg. Rhea 25101; KEGG R00156; MetaNetX MNXR101935.
- ATP + Ammonium + UTP -> ADP + CTP + 2 H+ + phosphate in the cytosol. CTP Synthase (NH3) (EC 6.3.4.2), encoded by OIM_RS15285. Rhea 16600; KEGG R00571; MetaNetX MNXR96944.
- Cytidine + UTP -> CMP + H+ + UDP in the cytosol. UTPcytidine 5-phosphotransferase (EC 2.7.1.48), encoded by OIM_RS13310. MetaNetX MNXR73672.
- Reduced thioredoxin + UTP -> dUTP + H2O + Oxidized thioredoxin in the cytosol. ribonucleoside-triphosphate reductase (UTP) (EC 1.17.4.2), encoded by OIM_RS15150. KEGG R02023; MetaNetX MNXR104079.
- AMP + dUTP <-> ADP + dUDP in the cytosol. adenylate kinase (dUTP), encoded by 1138905.3.1688_17.peg.
- ATP + dUDP <-> ADP + dUTP in the cytosol. Nucleoside-Diphosphate Kinase (ATP:dUDP) (EC 2.7.4.6), encoded by OIM_RS11445. Rhea 28585; KEGG R02331; MetaNetX MNXR101938.
- AMP + UTP <-> ADP + UDP in the cytosol. Uridine triphosphate:AMP phosphotransferase (EC 2.7.4.10), encoded by 1138905.3.1688_17.peg. MetaNetX MNXR73615.
- Adenosine + phosphate <-> Adenine + alpha-D-Ribose 1-phosphate in the cytosol. Purine-Nucleoside Phosphorylase (Adenosine) (EC 2.4.2.1), encoded by OIM_RS13910 or OIM_RS13915. Rhea 27645; KEGG R01561; MetaNetX MNXR103343.
- Adenine + H2O + H+ -> Hypoxanthine + Ammonium in the cytosol. adenine deaminase (EC 3.5.4.2), encoded by OIM_RS16775. Rhea 23691; KEGG R01244; MetaNetX MNXR95443.
- phosphate + xanthosine <-> alpha-D-Ribose 1-phosphate + Xanthine in the cytosol. Purine-Nucleoside Phosphorylase (Xanthosine) (EC 2.4.2.-, 2.4.2.1), encoded by OIM_RS13915 or OIM_RS13910. Rhea 27641; KEGG R02297; MetaNetX MNXR103349.
- ADP + Reduced thioredoxin -> dADP + H2O + Oxidized thioredoxin in the cytosol. Ribonucleoside-Diphosphate Reductase (ADP) (EC 1.17.4.1), encoded by OIM_RS11355 and OIM_RS16400 and OIM_RS16405. KEGG R02017; MetaNetX MNXR104060.
- GDP + Reduced thioredoxin -> dGDP + H2O + Oxidized thioredoxin in the cytosol. Ribonucleoside-Diphosphate Reductase (GDP) (EC 1.17.4.1), encoded by OIM_RS16405 and OIM_RS16400 and OIM_RS11355. KEGG R02019; MetaNetX MNXR104062.
- AMP + dGTP <-> ADP + dGDP in the cytosol. adenylate kinase (dGTP), encoded by 1138905.3.1688_17.peg.
- ATP + dGMP <-> ADP + dGDP in the cytosol. Deoxyguanylate Kinase (dGMP:ATP) (EC 2.7.4.12, 2.7.4.13, 2.7.4.8), encoded by OIM_RS17000 or OIM_RS07835. Rhea 12700; KEGG R02090; MetaNetX MNXR97320.
- ATP + dGDP <-> ADP + dGTP in the cytosol. Nucleoside-Diphosphate Kinase (ATP:dGDP) (EC 2.7.4.6), encoded by OIM_RS11445. Rhea 27693; KEGG R01857; MetaNetX MNXR96118.
- dGTP + H2O -> Deoxyguanosine + triphosphate(5-) in the cytosol. Nucleoside triphosphate tripolyhydrolase (EC 3.1.5.1), encoded by OIM_RS10870. MetaNetX MNXR69563.
- ATP + Deoxyguanosine -> ADP + dGMP + H+ in the cytosol. ATP:Deoxyguanosine 5-Phosphotransferase (EC 2.7.1.113), encoded by (OIM_RS13060 or OIM_RS11485 or OIM_RS12185) and (OIM_RS13060 or OIM_RS11485 or OIM_RS12185). MetaNetX MNXR1527.
- AMP + triphosphate(5-) <-> ADP + Diphosphate in the cytosol. adenylate kinase (Inorganic triphosphate) (EC 2.7.4.3), encoded by OIM_RS13760. MetaNetX MNXR480.
- Reduced thioredoxin + UDP -> dUDP + H2O + Oxidized thioredoxin in the cytosol. Ribonucleoside-Diphosphate Reductase (UDP) (EC 1.17.4.1), encoded by OIM_RS16405 and OIM_RS11355 and OIM_RS16400. KEGG R02018; MetaNetX MNXR104066.
- ATP + Reduced thioredoxin -> dATP + H2O + Oxidized thioredoxin in the cytosol. ribonucleoside-triphosphate reductase (ATP) (EC 1.17.4.2), encoded by OIM_RS15150. KEGG R02014; MetaNetX MNXR104070.
- GTP + Reduced thioredoxin -> dGTP + H2O + Oxidized thioredoxin in the cytosol. ribonucleoside-triphosphate reductase (GTP) (EC 1.17.4.2), encoded by OIM_RS15150. KEGG R02020; MetaNetX MNXR104073.
- ATP + Thymidine -> ADP + dTMP + H+ in the cytosol. Thymidine Kinase (ATP:Thymidine) (EC 2.7.1.145, 2.7.1.21), encoded by OIM_RS15980. KEGG R01567; MetaNetX MNXR104885.
- ATP + UMP -> ADP + UDP in the cytosol. uridylate kinase (UMP) (EC 2.7.4.22), encoded by 1138905.3.740_15.peg.
- H2O + xanthosine -> D-ribose + Xanthine in the cytosol. Xanthosine hydrolase (EC 3.2.2.8), encoded by OIM_RS05945. MetaNetX MNXR70077.
- L-aspartate + GTP + IMP -> N6-(1,2-Dicarboxyethyl)-AMP + GDP + 2 H+ + phosphate in the cytosol. Adenylosuccinate Synthase (EC 6.3.4.4), encoded by 1138905.3.1752.peg. Rhea 15756; KEGG R01135; MetaNetX MNXR95495.
- Cytidine + ITP(3-) -> CMP + H+ + IDP(3-) in the cytosol. ITPcytidine 5-phosphotransferase (EC 2.7.4.14), encoded by OIM_RS06295. MetaNetX MNXR73711.
- ATP + IDP(3-) <-> ADP + ITP(3-) in the cytosol. Nucleoside-Diphosphate Kinase (ATP:IDP) (EC 2.7.4.6), encoded by OIM_RS11445. Rhea 30350; KEGG R00722; MetaNetX MNXR101941.
- ATP + GMP <-> ADP + GDP in the cytosol. Guanylate Kinase (GMP:ATP) (EC 2.7.4.8), encoded by OIM_RS07835 or OIM_RS17000. Rhea 20783; KEGG R00332; MetaNetX MNXR100144.
- GMP + 2 H+ + NADPH -> IMP + NADP+ + Ammonium in the cytosol. GMP Reductase (EC 1.7.1.7), encoded by 1138905.3.231.peg. Rhea 17188; KEGG R01134; MetaNetX MNXR100382.
- H2O + IMP + NAD+ -> H+ + NADH + Xanthosine 5-phosphate in the cytosol. IMP Dehydrogenase (EC 1.1.1.205), encoded by 1138905.3.1731_19.peg. Rhea 11711; KEGG R01130; MetaNetX MNXR100830.
- ATP + L-glutamine + H2O + Xanthosine 5-phosphate -> AMP + L-glutamate + GMP + 2 H+ + Diphosphate in the cytosol. GMP Synthase (EC 6.3.5.2), encoded by 1138905.3.1778_17.peg. Rhea 11683; KEGG R01231; MetaNetX MNXR100384.

Genes: OIM_RS16775, 1138905.3.1688_17.peg, OIM_RS13760, OIM_RS16585, OIM_RS11850, 1138905.3.1752.peg, OIM_RS15285, OIM_RS13310, OIM_RS06295, OIM_RS12185, OIM_RS13060, OIM_RS11485, OIM_RS17000, OIM_RS07835, OIM_RS15190, OIM_RS15980, OIM_RS13915, OIM_RS13910, OIM_RS13955, 1138905.3.231.peg, 1138905.3.1778_17.peg, OIM_RS05945, 1138905.3.1731_19.peg, OIM_RS11445, 1138905.3.1204_16.peg, OIM_RS10870, OIM_RS11355, OIM_RS16400, OIM_RS16405, OIM_RS15150, 1138905.3.134_20.peg, 1138905.3.740_15.peg